Biosynthesis of cofactors - Pseudomonas aeruginosa MTB-1 (part 2 of 2)
KEGG pathway paem01240
Organism: Pseudomonas aeruginosa MTB-1 (Prokaryotes > Bacteria > other Gammaproteobacteria > Pseudomonas)
Derived from the reference map by orthology, which does not show that the pathway is active here.

Coenzyme A biosynthesis, pantothenate => CoA (module M00120, complete in this genome):
3. (R)-4'-Phosphopantothenoyl-L-cysteine => Pantetheine 4'-phosphate. (R)-4'-Phosphopantothenoyl-L-cysteine <=> Pantetheine 4'-phosphate + CO2 (R03269, EC 4.1.1.36). Catalysed by phosphopantothenoylcysteine decarboxylase / phosphopantothenate---cysteine ligase: U769_29255.
4. Pantetheine 4'-phosphate => Dephospho-CoA. ATP + Pantetheine 4'-phosphate <=> Diphosphate + Dephospho-CoA (R03035, EC 2.7.7.3). Catalysed by pantetheine-phosphate adenylyltransferase: U769_01870.
5. Dephospho-CoA => CoA. ATP + Dephospho-CoA <=> ADP + CoA (R00130, EC 2.7.1.24). Catalysed by dephospho-CoA kinase: coaE (U769_24345).

Biotin biosynthesis, pimeloyl-ACP/CoA => biotin (module M00123, complete in this genome):
1. Pimeloyl-[acyl-carrier protein] => 8-Amino-7-oxononanoate. Pimeloyl-[acyl-carrier protein] + L-Alanine <=> 8-Amino-7-oxononanoate + Acyl-carrier protein + CO2 (R10124, EC 2.3.1.47). Catalysed by 8-amino-7-oxononanoate synthase: U769_02555.
2. New starting compound: Pimeloyl-CoA => 8-Amino-7-oxononanoate. Pimeloyl-CoA + L-Alanine <=> 8-Amino-7-oxononanoate + CoA + CO2 (R03210, EC 2.3.1.47). Catalysed by 8-amino-7-oxononanoate synthase: U769_02555.
3. 8-Amino-7-oxononanoate => 7,8-Diaminononanoate. S-Adenosyl-L-methionine + 8-Amino-7-oxononanoate <=> S-Adenosyl-4-methylthio-2-oxobutanoate + 7,8-Diaminononanoate (R03231, EC 2.6.1.62). Catalysed by adenosylmethionine---8-amino-7-oxononanoate aminotransferase: U769_02165.
4. 7,8-Diaminononanoate => Dethiobiotin. ATP + 7,8-Diaminononanoate + CO2 <=> ADP + Orthophosphate + Dethiobiotin (R03182, EC 6.3.3.3). Catalysed by dethiobiotin synthetase: U769_02570.
5. Dethiobiotin => Biotin. Dethiobiotin + Sulfur donor + 2 S-Adenosyl-L-methionine + 2 e- + 2 H+ <=> Biotin + 2 L-Methionine + 2 5'-Deoxyadenosine (R01078, EC 2.8.1.6). Catalysed by biotin synthase: U769_02550.

Adenine ribonucleotide biosynthesis, IMP => ADP,ATP (module M00049, complete in this genome):
1. IMP => N6-(1,2-Dicarboxyethyl)-AMP. GTP + IMP + L-Aspartate <=> GDP + Orthophosphate + N6-(1,2-Dicarboxyethyl)-AMP (R01135, EC 6.3.4.4). Catalysed by adenylosuccinate synthase: U769_27065.
2. N6-(1,2-Dicarboxyethyl)-AMP => AMP. N6-(1,2-Dicarboxyethyl)-AMP <=> Fumarate + AMP (R01083, EC 4.3.2.2). Catalysed by adenylosuccinate lyase: U769_07310, U769_07315, U769_12025.
3. AMP => ADP. ATP + AMP <=> 2 ADP (R00127, EC 2.7.4.3). Catalysed by adenylate kinase: U769_06460.
4. ADP => ATP. ATP + NDP <=> ADP + Nucleoside triphosphate (R00331, EC 2.7.4.6). Catalysed by nucleoside-diphosphate kinase: U769_05835.

Lipoic acid biosynthesis, plants and bacteria, octanoyl-ACP => dihydrolipoyl-E2/H (module M00881, complete in this genome):
1. Octanoyl-[acp] => [Lipoyl-carrier protein E2]-N6-octanoyl-L-lysine. Octanoyl-[acp] + Lipoyl-carrier protein E2 <=> [Lipoyl-carrier protein E2]-N6-octanoyl-L-lysine + Acyl-carrier protein (R12427, EC 2.3.1.181). Catalysed by lipoyl(octanoyl) transferase: U769_04855.
2. [Lipoyl-carrier protein E2]-N6-octanoyl-L-lysine => Enzyme N6-(dihydrolipoyl)lysine. [Lipoyl-carrier protein E2]-N6-octanoyl-L-lysine + [Fe-S] cluster scaffold protein carrying a [4Fe-4S]2+ cluster + 2 S-Adenosyl-L-methionine + 2 Reduced [2Fe-2S] ferredoxin + 8 H+ <=> Enzyme N6-(dihydrolipoyl)lysine + [Fe-S] cluster scaffold protein + 2 Hydrogen sulfide + 4 Fe2+ + 2 L-Methionine + 2 5'-Deoxyadenosine + 2 Oxidized [2Fe-2S] ferredoxin (R12423, EC 2.8.1.8). Catalysed by lipoyl synthase: U769_04860.
3. From the substrate of step 1: Octanoyl-[acp] => [Glycine cleavage system H]-N6-octanoyl-L-lysine. Octanoyl-[acp] + Glycine cleavage system H <=> [Glycine cleavage system H]-N6-octanoyl-L-lysine + Acyl-carrier protein (R12428, EC 2.3.1.181). Catalysed by lipoyl(octanoyl) transferase: U769_04855.
4. [Glycine cleavage system H]-N6-octanoyl-L-lysine => Dihydrolipoylprotein. [Glycine cleavage system H]-N6-octanoyl-L-lysine + [Fe-S] cluster scaffold protein carrying a [4Fe-4S]2+ cluster + 2 S-Adenosyl-L-methionine + 2 Reduced [2Fe-2S] ferredoxin + 8 H+ <=> Dihydrolipoylprotein + [Fe-S] cluster scaffold protein + 2 Hydrogen sulfide + 4 Fe2+ + 2 L-Methionine + 2 5'-Deoxyadenosine + 2 Oxidized [2Fe-2S] ferredoxin (R12424, EC 2.8.1.8). Catalysed by lipoyl synthase: U769_04860.

Glutathione biosynthesis, glutamate => glutathione (module M00118, complete in this genome):
1. L-Glutamate => gamma-L-Glutamyl-L-cysteine. ATP + L-Glutamate + L-Cysteine <=> ADP + Orthophosphate + gamma-L-Glutamyl-L-cysteine (R00894, EC 6.3.2.2). Catalysed by glutamate---cysteine ligase: U769_28660.
2. gamma-L-Glutamyl-L-cysteine => Glutathione. ATP + gamma-L-Glutamyl-L-cysteine + Glycine <=> ADP + Orthophosphate + Glutathione (R00497, EC 6.3.2.3). Catalysed by glutathione synthase: U769_02100.

Cobalamin biosynthesis, anaerobic, uroporphyrinogen III => sirohydrochlorin => cobyrinate a,c-diamide (module M00924, partly present):
1. Uroporphyrinogen III => Precorrin 2. Reaction R03194 (U769_12115, U769_02600, U769_16825, U769_28945), as in step 6 of module M00846.
2. Precorrin 2 => Sirohydrochlorin. Reaction R03947 (U769_12115), as in step 7 of module M00846.
3. Sirohydrochlorin => Cobalt-sirohydrochlorin. Reaction R05807. No gene is listed for this step.
4. Cobalt-sirohydrochlorin => Cobalt-factor III. Cobalt-sirohydrochlorin + S-Adenosyl-L-methionine <=> Cobalt-factor III + S-Adenosyl-L-homocysteine (R05808, EC 2.1.1.151). Catalysed by precorrin-2/cobalt-factor-2 C20-methyltransferase: U769_10430.
5. Cobalt-factor III => Cobalt-precorrin 4. S-Adenosyl-L-methionine + Cobalt-factor III + Reduced acceptor <=> S-Adenosyl-L-homocysteine + Cobalt-precorrin 4 + Acceptor (R11580, EC 2.1.1.272). Catalysed by cobalt-precorrin 5A hydrolase / cobalt-factor III methyltransferase / precorrin-3B C17-methyltransferase: U769_10435.
6. Cobalt-precorrin 4 => Cobalt-precorrin 5A. Cobalt-precorrin 4 + S-Adenosyl-L-methionine <=> Cobalt-precorrin 5A + S-Adenosyl-L-homocysteine (R05810, EC 2.1.1.271). Catalysed by precorrin-4/cobalt-precorrin-4 C11-methyltransferase: U769_10195.
7. Cobalt-precorrin 5A => Cobalt-precorrin 5B. Cobalt-precorrin 5A + H2O <=> Cobalt-precorrin 5B + Acetaldehyde (R07772, EC 3.7.1.12). Catalysed by cobalt-precorrin 5A hydrolase: U769_10200; cobalt-precorrin 5A hydrolase / cobalt-factor III methyltransferase / precorrin-3B C17-methyltransferase: U769_10435.
8. Cobalt-precorrin 5B => Cobalt-precorrin 6. Cobalt-precorrin 5B + S-Adenosyl-L-methionine <=> Cobalt-precorrin 6 + S-Adenosyl-L-homocysteine (R07773, EC 2.1.1.195). Catalysed by cobalt-precorrin-5B (C1)-methyltransferase: U769_10410.
9. Cobalt-precorrin 6 => Cobalt-dihydro-precorrin 6. Cobalt-precorrin 6 + NADH + H+ <=> Cobalt-dihydro-precorrin 6 + NAD+ (R05812, EC 1.3.1.106). Catalysed by precorrin-6A/cobalt-precorrin-6A reductase: U769_10405.
10. Cobalt-dihydro-precorrin 6 => Cobalt-precorrin 7. Cobalt-dihydro-precorrin 6 + S-Adenosyl-L-methionine <=> Cobalt-precorrin 7 + S-Adenosyl-L-homocysteine + CO2 (R07774, EC 2.1.1.196). Catalysed by precorrin-6B C5,15-methyltransferase / cobalt-precorrin-6B C5,C15-methyltransferase: U769_10415.
11. Cobalt-precorrin 7 => Cobalt-precorrin 8. Cobalt-precorrin 7 + S-Adenosyl-L-methionine <=> Cobalt-precorrin 8 + S-Adenosyl-L-homocysteine (R07775, EC 2.1.1.289). Catalysed by precorrin-6B C5,15-methyltransferase / cobalt-precorrin-6B C5,C15-methyltransferase: U769_10415.
12. Cobalt-precorrin 8 <=> Cobyrinate (R05814, EC 5.4.99.60). Catalysed by precorrin-8X/cobalt-precorrin-8 methylmutase: cobH (U769_10425).
13. Cobyrinate => Cob(II)yrinate a,c diamide. Cobyrinate + 2 L-Glutamine + 2 ATP + 2 H2O <=> Cob(II)yrinate a,c diamide + 2 L-Glutamate + 2 ADP + 2 Orthophosphate (R05815, EC 6.3.5.11). Catalysed by cobyrinic acid a,c-diamide synthase: U769_19390.

Cobalamin biosynthesis, aerobic, uroporphyrinogen III => precorrin 2 => cobyrinate a,c-diamide (module M00925, partly present):
1. Uroporphyrinogen III => Precorrin 2. Reaction R03194 (U769_12115, U769_02600, U769_16825, U769_28945), as in step 6 of module M00846.
2. Precorrin 2 => Precorrin 3A. S-Adenosyl-L-methionine + Precorrin 2 <=> S-Adenosyl-L-homocysteine + Precorrin 3A + H+ (R03948, EC 2.1.1.130). Catalysed by precorrin-2/cobalt-factor-2 C20-methyltransferase: U769_10430.
3. Precorrin 3A => Precorrin 3B. Precorrin 3A + Oxygen + NADH + H+ <=> Precorrin 3B + NAD+ + H2O (R05217, EC 1.14.13.83). Catalysed by precorrin-3B synthase: U769_10420.
4. Precorrin 3B => Precorrin 4. S-Adenosyl-L-methionine + Precorrin 3B <=> S-Adenosyl-L-homocysteine + Precorrin 4 (R05180, EC 2.1.1.131). Catalysed by cobalt-precorrin 5A hydrolase / cobalt-factor III methyltransferase / precorrin-3B C17-methyltransferase: U769_10435.
5. Precorrin 4 => Precorrin 5. S-Adenosyl-L-methionine + Precorrin 4 <=> S-Adenosyl-L-homocysteine + Precorrin 5 (R05181, EC 2.1.1.133). Catalysed by precorrin-4/cobalt-precorrin-4 C11-methyltransferase: U769_10195.
6. Precorrin 5 => Precorrin 6X. Reaction R05219. No gene is listed for this step.
7. Precorrin 6X => Precorrin 6Y. Precorrin 6Y + NADP+ <=> Precorrin 6X + NADPH + H+ (R05150, EC 1.3.1.54). Catalysed by precorrin-6A/cobalt-precorrin-6A reductase: U769_10405.
8. Precorrin 6Y => Precorrin 8X. 2 S-Adenosyl-L-methionine + Precorrin 6Y <=> 2 S-Adenosyl-L-homocysteine + Precorrin 8X + CO2 (R05149, EC 2.1.1.132). Catalysed by precorrin-6B C5,15-methyltransferase / cobalt-precorrin-6B C5,C15-methyltransferase: U769_10415.
9. Precorrin 8X <=> Hydrogenobyrinate (R05177, EC 5.4.99.61). Catalysed by precorrin-8X/cobalt-precorrin-8 methylmutase: cobH.
10. Hydrogenobyrinate => Hydrogenobyrinate a,c diamide. Hydrogenobyrinate + 2 L-Glutamine + 2 ATP + 2 H2O <=> Hydrogenobyrinate a,c diamide + 2 Orthophosphate + 2 L-Glutamate + 2 ADP (R05224, EC 6.3.5.9). Catalysed by cobyrinic acid a,c-diamide synthase: U769_19390.
11. Hydrogenobyrinate a,c diamide => Cob(II)yrinate a,c diamide. Hydrogenobyrinate a,c diamide + Cobalt ion + ATP + H2O <=> Cob(II)yrinate a,c diamide + Orthophosphate + ADP + H+ (R05227, EC 6.6.1.2). Catalysed by cobaltochelatase CobN: U769_10220, U769_16025.

Thiamine biosynthesis, prokaryotes, AIR (+ DXP/glycine) => TMP/TPP (module M00895, partly present):
1. Sulfur-carrier protein => Adenylyl-[sulfur-carrier protein]. Reaction R07459. No gene is listed for this step.
2. Adenylyl-[sulfur-carrier protein] => Thiocarboxy-[sulfur-carrier protein]. [Enzyme]-S-sulfanylcysteine + Adenylyl-[sulfur-carrier protein] + Reduced acceptor <=> AMP + Thiocarboxy-[sulfur-carrier protein] + [Enzyme]-cysteine + Acceptor (R07461, EC 2.8.1.4). Catalysed by tRNA uracil 4-sulfurtransferase: U769_27950.
3. New starting compound: Glycine => Iminoglycine. Glycine + Oxygen <=> Iminoglycine + Hydrogen peroxide (R07463, EC 1.4.3.19). Catalysed by glycine oxidase: U769_24925.
4. 1-Deoxy-D-xylulose 5-phosphate + Iminoglycine + Thiocarboxy-[sulfur-carrier protein] => 2-[(2R,5Z)-2-Carboxy-4-methylthiazol-5(2H)-ylidene]ethyl phosphate. 1-Deoxy-D-xylulose 5-phosphate + Iminoglycine + Thiocarboxy-[sulfur-carrier protein] <=> 2-[(2R,5Z)-2-Carboxy-4-methylthiazol-5(2H)-ylidene]ethyl phosphate + Sulfur-carrier protein + 2 H2O (R10247, EC 2.8.1.10). Catalysed by thiazole synthase: U769_01965.
5. 2-[(2R,5Z)-2-Carboxy-4-methylthiazol-5(2H)-ylidene]ethyl phosphate => 2-(2-Carboxy-4-methylthiazol-5-yl)ethyl phosphate. Reaction R09977. No gene is listed for this step.
6. New starting compound: Aminoimidazole ribotide => 4-Amino-2-methyl-5-(phosphooxymethyl)pyrimidine. Aminoimidazole ribotide + S-Adenosyl-L-methionine <=> 4-Amino-2-methyl-5-(phosphooxymethyl)pyrimidine + 5'-Deoxyadenosine + L-Methionine + Formate + CO (R03472, EC 4.1.99.17). Catalysed by phosphomethylpyrimidine synthase: U769_27240.
7. 4-Amino-2-methyl-5-(phosphooxymethyl)pyrimidine => 4-Amino-5-hydroxymethyl-2-methylpyrimidine diphosphate. ATP + 4-Amino-2-methyl-5-(phosphooxymethyl)pyrimidine <=> ADP + 4-Amino-5-hydroxymethyl-2-methylpyrimidine diphosphate (R04509, EC 2.7.4.7). Catalysed by hydroxymethylpyrimidine/phosphomethylpyrimidine kinase: U769_04960.
8. 4-Amino-5-hydroxymethyl-2-methylpyrimidine diphosphate + 2-(2-Carboxy-4-methylthiazol-5-yl)ethyl phosphate => Thiamin monophosphate. 4-Amino-5-hydroxymethyl-2-methylpyrimidine diphosphate + 2-(2-Carboxy-4-methylthiazol-5-yl)ethyl phosphate <=> Thiamin monophosphate + Diphosphate + CO2 (R10712, EC 2.5.1.3). Catalysed by thiamine-phosphate pyrophosphorylase: U769_04955.
9. Thiamin monophosphate => Thiamin diphosphate. ATP + Thiamin monophosphate <=> ADP + Thiamin diphosphate (R00617, EC 2.7.4.16). Catalysed by thiamine-monophosphate kinase: U769_04585.

De novo pyrimidine biosynthesis, glutamine (+ PRPP) => UMP (module M00051, partly present):
1. L-Glutamine => Carbamoyl phosphate. 2 ATP + L-Glutamine + HCO3- + H2O <=> 2 ADP + Orthophosphate + L-Glutamate + Carbamoyl phosphate (R00575, EC 6.3.5.5). Catalysed by carbamoyl-phosphate synthase large subunit: carB (U769_26120); carbamoyl-phosphate synthase small subunit: U769_26130.
2. Carbamoyl phosphate => N-Carbamoyl-L-aspartate. Carbamoyl phosphate + L-Aspartate <=> Orthophosphate + N-Carbamoyl-L-aspartate (R01397, EC 2.1.3.2). Catalysed by aspartate carbamoyltransferase catalytic subunit: pyrB (U769_02075).
3. N-Carbamoyl-L-aspartate => (S)-Dihydroorotate. (S)-Dihydroorotate + H2O <=> N-Carbamoyl-L-aspartate (R01993, EC 3.5.2.3). Catalysed by dihydroorotase: U769_02070, U769_07260, U769_30400.
4. (S)-Dihydroorotate => Orotate. (S)-Dihydroorotate + Quinone <=> Orotate + Hydroquinone (R01868, EC 1.3.5.2). Catalysed by dihydroorotate dehydrogenase: U769_09675.
5. Orotate + 5-Phospho-alpha-D-ribose 1-diphosphate => Orotidine 5'-phosphate. Orotidine 5'-phosphate + Diphosphate <=> Orotate + 5-Phospho-alpha-D-ribose 1-diphosphate (R01870, EC 2.4.2.10). Catalysed by orotate phosphoribosyltransferase: pyrE (U769_29310).
6. Orotidine 5'-phosphate => UMP. Orotidine 5'-phosphate <=> UMP + CO2 (R00965, EC 4.1.1.23). Catalysed by orotidine-5'-phosphate decarboxylase: U769_10570.

NAD biosynthesis, tryptophan => quinolinate => NAD (module M00912, partly present):
1. L-Tryptophan => L-Formylkynurenine. L-Tryptophan + Oxygen <=> L-Formylkynurenine (R00678, EC 1.13.11.11). Catalysed by tryptophan 2,3-dioxygenase: U769_12295.
2. L-Formylkynurenine => L-Kynurenine. L-Formylkynurenine + H2O <=> Formate + L-Kynurenine (R01959, EC 3.5.1.9). Catalysed by arylformamidase: U769_14875.
3. L-Kynurenine => 3-Hydroxy-L-kynurenine. Reaction R01960. No gene is listed for this step.
4. 3-Hydroxy-L-kynurenine => 3-Hydroxyanthranilate. 3-Hydroxy-L-kynurenine + H2O <=> 3-Hydroxyanthranilate + L-Alanine (R02668, EC 3.7.1.3). Catalysed by kynureninase: U769_14880.
5. 3-Hydroxyanthranilate => 2-Amino-3-carboxymuconate semialdehyde. Reaction R02665. No gene is listed for this step.
6. 2-Amino-3-carboxymuconate semialdehyde => Quinolinate. Quinolinate + H2O <=> 2-Amino-3-carboxymuconate semialdehyde (R04293). Non-enzymatic.
7. Quinolinate => Nicotinate D-ribonucleotide. Reaction R03348 (U769_24310), as in step 3 of module M00115.
8. Nicotinate D-ribonucleotide => Deamino-NAD+. Reaction R03005 (U769_04810), as in step 4 of module M00115.
9. Deamino-NAD+ => NAD+. Reaction R00189 (U769_26965), as in step 5 of module M00115.

Molybdenum cofactor biosynthesis, GTP => molybdenum cofactor (module M00880, partly present):
1. GTP => (8S)-3',8-Cyclo-7,8-dihydroguanosine 5'-triphosphate. GTP + S-Adenosyl-L-methionine + Reduced acceptor <=> (8S)-3',8-Cyclo-7,8-dihydroguanosine 5'-triphosphate + 5'-Deoxyadenosine + L-Methionine + Acceptor (R09394, EC 4.1.99.22). Catalysed by GTP 3',8-cyclase: U769_05515, U769_18235.
2. (8S)-3',8-Cyclo-7,8-dihydroguanosine 5'-triphosphate => Precursor Z. (8S)-3',8-Cyclo-7,8-dihydroguanosine 5'-triphosphate + H2O <=> Precursor Z + Diphosphate (R11372, EC 4.6.1.17). Catalysed by cyclic pyranopterin monophosphate synthase: moaC (U769_05265).
3. Precursor Z => Molybdopterin. Precursor Z + 2 Thiocarboxy-[sulfur-carrier protein] <=> Molybdopterin + 2 Sulfur-carrier protein (R09395, EC 2.8.1.12). Catalysed by molybdopterin synthase catalytic subunit: U769_05275.
4. Molybdopterin => Adenylated molybdopterin. Reaction R09726. No gene is listed for this step.
5. Adenylated molybdopterin => Molybdoenzyme molybdenum cofactor. Adenylated molybdopterin + Molybdate <=> Molybdoenzyme molybdenum cofactor + AMP + H2O (R09735, EC 2.10.1.1). Catalysed by molybdopterin molybdotransferase: U769_05285, U769_09790.

C1-unit interconversion, prokaryotes (module M00140, partly present):
1. Tetrahydrofolate => 5,10-Methylenetetrahydrofolate. 5,10-Methylenetetrahydrofolate + Glycine + H2O <=> Tetrahydrofolate + L-Serine (R00945, EC 2.1.2.1). Catalysed by glycine hydroxymethyltransferase: glyA (U769_13005), glyA (U769_25205), glyA (U769_29760).
2. 5,10-Methylenetetrahydrofolate <=> 5,10-Methenyltetrahydrofolate. 5,10-Methylenetetrahydrofolate + NADP+ <=> 5,10-Methenyltetrahydrofolate + NADPH (R01220, EC 1.5.1.5). Catalysed by methylenetetrahydrofolate dehydrogenase (NADP+) / methenyltetrahydrofolate cyclohydrolase: U769_16730.
3. 5,10-Methenyltetrahydrofolate <=> 10-Formyltetrahydrofolate. 5,10-Methenyltetrahydrofolate + H2O <=> 10-Formyltetrahydrofolate + H+ (R01655, EC 3.5.4.9). Catalysed by methylenetetrahydrofolate dehydrogenase (NADP+) / methenyltetrahydrofolate cyclohydrolase: U769_16730.
4. 10-Formyltetrahydrofolate => Tetrahydrofolate. Reaction R00943. No gene is listed for this step.

Further reactions:
1,4-Dihydroxy-2-naphthoyl-CoA => 1,4-Dihydroxy-2-naphthoate. 1,4-Dihydroxy-2-naphthoyl-CoA + H2O <=> 1,4-Dihydroxy-2-naphthoate + CoA (R07262, EC 3.1.2.28). Catalysed by 1,4-dihydroxy-2-naphthoyl-CoA hydrolase: U769_17655.
Demethylmenaquinol => Menaquinol. Demethylmenaquinol + S-Adenosyl-L-methionine <=> Menaquinol + S-Adenosyl-L-homocysteine (R09736, EC 2.1.1.163). Catalysed by demethylmenaquinone methyltransferase / 2-methoxy-6-polyprenyl-1,4-benzoquinol methylase: ubiE.
Coproporphyrin III => Fe-coproporphyrin III. Fe-coproporphyrin III + 2 H+ <=> Coproporphyrin III + Fe2+ (R11329, EC 4.99.1.9). Catalysed by protoporphyrin/coproporphyrin ferrochelatase: U769_25485.
D-Glucose 1-phosphate => UDP-glucose. UTP + D-Glucose 1-phosphate <=> Diphosphate + UDP-glucose (R00289, EC 2.7.7.9). Catalysed by UTP--glucose-1-phosphate uridylyltransferase: U769_15160.
UDP-glucose => UDP-glucuronate. UDP-glucose + H2O + 2 NAD+ <=> UDP-glucuronate + 2 NADH + 2 H+ (R00286, EC 1.1.1.22). Catalysed by UDPglucose 6-dehydrogenase: U769_07100, U769_15165.
Thiamin monophosphate => Thiamine. Thiamin monophosphate + H2O <=> Thiamine + Orthophosphate (R02135, EC 3.1.3.1). Catalysed by alkaline phosphatase: U769_08380.
3-Aminopropanal => beta-Alanine. 3-Aminopropanal + NAD+ + H2O <=> beta-Alanine + NADH + H+ (R00904, EC 1.2.1.3). Catalysed by aldehyde dehydrogenase (NAD+): U769_26860.
8-Amino-7-(carboxyamino)nonanoate => Dethiobiotin. 8-Amino-7-(carboxyamino)nonanoate + ATP <=> Dethiobiotin + ADP + Orthophosphate (R12934, EC 6.3.3.3). Catalysed by dethiobiotin synthetase: U769_02570.
Siroheme => 12,18-Didecarboxysiroheme. Siroheme <=> 12,18-Didecarboxysiroheme + 2 CO2 (R12000, EC 4.1.1.111). Catalysed by siroheme decarboxylase: U769_02610, U769_02615, U769_02620, U769_02625.
Chorismate => 4-Amino-4-deoxychorismate. Chorismate + L-Glutamine <=> 4-Amino-4-deoxychorismate + L-Glutamate (R01716, EC 2.6.1.85). Catalysed by para-aminobenzoate synthetase component I: U769_16925.
4-Amino-4-deoxychorismate => 4-Aminobenzoate. 4-Amino-4-deoxychorismate <=> 4-Aminobenzoate + Pyruvate (R05553, EC 4.1.3.38). Catalysed by 4-amino-4-deoxychorismate lyase: U769_10115.
Phylloquinone => Phylloquinol. Phylloquinone + NADH + H+ <=> Phylloquinol + NAD+ (R03816, EC 1.6.5.2). Catalysed by NAD(P)H dehydrogenase (quinone): U769_19635, U769_21550, U769_27250; NAD(P)H dehydrogenase (quinone): U769_08790, U769_21040.
Heme => Heme O. Heme + H2O + trans,trans-Farnesyl diphosphate <=> Heme O + Diphosphate (R07411, EC 2.5.1.141). Catalysed by heme o synthase: U769_00595, U769_19145.
Heme O => Heme A. Heme O + H2O + 2 Acceptor <=> Heme A + 2 Reduced acceptor (R07412, EC 1.17.99.9). Catalysed by heme a synthase: U769_00590.
GTP => 7,8-Dihydroneopterin 3'-triphosphate. GTP + H2O <=> 7,8-Dihydroneopterin 3'-triphosphate + Formate (R00424, EC 3.5.4.16). Catalysed by GTP cyclohydrolase IA: U769_07605, U769_17360; GTP cyclohydrolase IB: U769_30390.
7,8-Dihydroneopterin 3'-triphosphate => 6-Pyruvoyltetrahydropterin. 7,8-Dihydroneopterin 3'-triphosphate <=> 6-Pyruvoyltetrahydropterin + Triphosphate (R04286, EC 4.2.3.12). Catalysed by 6-pyruvoyltetrahydropterin/6-carboxytetrahydropterin synthase: U769_11835.
4-Methyl-5-(2-phosphooxyethyl)thiazole + 4-Amino-5-hydroxymethyl-2-methylpyrimidine diphosphate => Thiamin monophosphate. 4-Amino-5-hydroxymethyl-2-methylpyrimidine diphosphate + 4-Methyl-5-(2-phosphooxyethyl)thiazole <=> Diphosphate + Thiamin monophosphate (R03223, EC 2.5.1.3). Catalysed by thiamine-phosphate pyrophosphorylase: U769_04955.
Menaquinone => Menaquinol. Menaquinone + H+ + NADH <=> Menaquinol + NAD+ (R02964, EC 1.6.5.2). Catalysed by NAD(P)H dehydrogenase (quinone): U769_19635, U769_21550, U769_27250; NAD(P)H dehydrogenase (quinone): U769_08790, U769_21040.
NAD+ => NADP+. ATP + NAD+ <=> ADP + NADP+ (R00104, EC 2.7.1.23). Catalysed by NAD+ kinase: ppnK (U769_09480).
Dihydrofolate <=> Folate. Dihydrofolate + NAD+ <=> Folate + NADH + H+ (R02235, EC 1.5.1.3). Catalysed by dihydrofolate reductase: U769_01800.
Folate => Tetrahydrofolate. Tetrahydrofolate + 2 NAD+ <=> Folate + 2 NADH + 2 H+ (R00937, EC 1.5.1.3). Catalysed by dihydrofolate reductase: U769_01800.
Tetrahydrofolate <=> THF-L-glutamate. ATP + Tetrahydrofolate + L-Glutamate <=> ADP + Orthophosphate + THF-L-glutamate (R00942, EC 6.3.2.17). Catalysed by dihydrofolate synthase / folylpolyglutamate synthase: U769_09345.
Folate => Tetrahydrofolate. Tetrahydrofolate + 2 NADP+ <=> Folate + 2 NADPH + 2 H+ (R00940, EC 1.5.1.3). Catalysed by dihydrofolate reductase: U769_01800.
Dihydrofolate <=> Folate. Dihydrofolate + NADP+ <=> Folate + NADPH + H+ (R02236, EC 1.5.1.3). Catalysed by dihydrofolate reductase: U769_01800.
4-Amino-5-hydroxymethyl-2-methylpyrimidine => 4-Amino-2-methyl-5-(phosphooxymethyl)pyrimidine. ATP + 4-Amino-5-hydroxymethyl-2-methylpyrimidine <=> ADP + 4-Amino-2-methyl-5-(phosphooxymethyl)pyrimidine (R03471, EC 2.7.1.49). Catalysed by hydroxymethylpyrimidine/phosphomethylpyrimidine kinase: U769_04960.
Enzyme N6-(dihydrolipoyl)lysine <=> Enzyme N6-(lipoyl)lysine. Enzyme N6-(dihydrolipoyl)lysine + NAD+ <=> Enzyme N6-(lipoyl)lysine + NADH + H+ (R07618, EC 1.8.1.4). Catalysed by dihydrolipoyl dehydrogenase: U769_13955, U769_17805, U769_26505.
Pyridoxal <=> Pyridoxal phosphate. ATP + Pyridoxal <=> ADP + Pyridoxal phosphate (R00174, EC 2.7.1.35). Catalysed by pyridoxine kinase: U769_30275.
L-Methionine => S-Adenosyl-L-methionine. Orthophosphate + Diphosphate + S-Adenosyl-L-methionine <=> ATP + L-Methionine + H2O (R00177, EC 2.5.1.6). Catalysed by S-adenosylmethionine synthetase: U769_02790.
Nicotinamide => Nicotinate. Nicotinamide + H2O <=> Nicotinate + Ammonia (R01268, EC 3.5.1.19). Catalysed by nicotinamidase/pyrazinamidase: U769_26955.
Nicotinate => Nicotinate D-ribonucleotide. Nicotinate D-ribonucleotide + Diphosphate + ADP + Orthophosphate <=> Nicotinate + 5-Phospho-alpha-D-ribose 1-diphosphate + ATP + H2O + H+ (R01724, EC 6.3.4.21). Catalysed by nicotinate phosphoribosyltransferase: U769_23560, U769_26960.
Cob(I)alamin => Cobamide coenzyme. ATP + Cob(I)alamin <=> Triphosphate + Cobamide coenzyme (R01492, EC 2.5.1.17). Catalysed by cob(I)alamin adenosyltransferase: U769_23680; cob(I)alamin adenosyltransferase: U769_19395.
Pyridoxine <=> Pyridoxine phosphate. ATP + Pyridoxine <=> ADP + Pyridoxine phosphate (R01909, EC 2.7.1.35). Catalysed by pyridoxine kinase: U769_30275.
3-(4-Hydroxyphenyl)pyruvate => Homogentisate. 3-(4-Hydroxyphenyl)pyruvate + Oxygen <=> Homogentisate + CO2 (R02521, EC 1.13.11.27). Catalysed by 4-hydroxyphenylpyruvate dioxygenase: U769_21485.
L-Cysteine => [Enzyme]-S-sulfanylcysteine. [Enzyme]-cysteine + L-Cysteine <=> [Enzyme]-S-sulfanylcysteine + L-Alanine (R07460, EC 2.8.1.7). Catalysed by cysteine desulfurase: U769_05800, U769_14965.
Reduced FMN => Dimethylbenzimidazole. Reduced FMN + Oxygen <=> Dimethylbenzimidazole + D-Erythrose 4-phosphate + H2O (R09083, EC 1.13.11.79). Catalysed by 5,6-dimethylbenzimidazole synthase: U769_19385.
7,8-Dihydrobiopterin => Tetrahydrobiopterin. Tetrahydrobiopterin + NADP+ <=> 7,8-Dihydrobiopterin + NADPH + H+ (R11765, EC 1.5.1.3). Catalysed by dihydrofolate reductase: U769_01800.
THF-polyglutamate <=> THF-polyglutamate. ATP + THF-polyglutamate(n) + L-Glutamate <=> ADP + Orthophosphate + THF-polyglutamate(n+1) (R04241, EC 6.3.2.17). Catalysed by dihydrofolate synthase / folylpolyglutamate synthase: U769_09345.

Other genes on the map:
U769_05300: lipid carrier protein [K24843]

Modules complete in this genome:
Riboflavin biosynthesis, plants and bacteria, GTP => riboflavin/FMN/FAD (M00125)
Tetrahydrofolate biosynthesis, GTP => THF (M00126)
Adenine ribonucleotide biosynthesis, IMP => ADP,ATP (M00049)
Pyrimidine ribonucleotide biosynthesis, UMP => UDP/UTP,CDP/CTP (M00052)
NAD biosynthesis, aspartate => quinolinate => NAD (M00115)
Ubiquinone biosynthesis, prokaryotes, chorismate (+ polyprenyl-PP) => ubiquinol (M00117)
Glutathione biosynthesis, glutamate => glutathione (M00118)
Pantothenate biosynthesis, valine/L-aspartate => pantothenate (M00119)
Coenzyme A biosynthesis, pantothenate => CoA (M00120)
Heme biosynthesis, plants and bacteria, glutamate => heme (M00121)
Cobalamin biosynthesis, cobyrinate a,c-diamide => cobalamin (M00122)
Biotin biosynthesis, pimeloyl-ACP/CoA => biotin (M00123)
Pyridoxal phosphate biosynthesis, erythrose-4P => pyridoxal-P (M00124)
Pimeloyl-ACP biosynthesis, BioC-BioH pathway, malonyl-ACP => pimeloyl-ACP (M00572)
Siroheme biosynthesis, glutamyl-tRNA => siroheme (M00846)
Lipoic acid biosynthesis, plants and bacteria, octanoyl-ACP => dihydrolipoyl-E2/H (M00881)
Ubiquinone biosynthesis, O2-independent, prokaryotes, chorismate (+ polyprenyl-PP) => ubiquinol (M00989)
